One subsystem of . (ModelSEED/MicrobiomeNotebooks), a genome-scale metabolic model of Coprococcus eutactus ATCC 27759: 4 reactions and 5 genes.
The model file names no subsystems; reactions are grouped by the subsystem or pathway that their identifiers have in BiGG, VMH, KEGG or MetaCyc, so a group may be only a fragment of its pathway.

reaction | equation | compartment | EC | gene rule | PMID
(3R)-3-Hydroxybutanoyl-CoA hydro-lyase | (R)-3-Hydroxybutanoyl-CoA ⇌ H2O + Crotonyl-CoA | cytosol | 4.2.1.55 | MKNBNH_07125 | -
(R,R)-tartrate hydro-lyase (oxaloacetate-forming) | Tartrate → H2O + Oxaloacetate | cytosol | 4.2.1.32 | MKNBNH_00040 and MKNBNH_00045 | -
2-Phosphoglycolate phosphohydrolase | H2O + 2-Phosphoglycolate → Phosphate + Glycolate | cytosol | 3.1.3.18 | MKNBNH_00530 or MKNBNH_10675 | -
Oxalate carboxy-lyase | Oxalate + H+ → CO2 + Formate | cytosol | 4.1.1.2 | - | -

Subsystem: Glyoxylate and dicarboxylate metabolism